Cardiolipin Biosynthesis CL(12:0/23:0/i-24:0/a-25:0) (SMP0191639)

Organism: Homo sapiens
Category: Metabolite Pathway / Metabolic

Description
Cardiolipin (CL) is an important component of the inner mitochondrial membrane where it constitutes about 20% of the total lipid composition. It is essential for the optimal function of numerous enzymes that are involved in mitochondrial energy metabolism (Wikipedia). Cardiolipin biosynthesis occurs mainly in the mitochondria, but there also exists an alternative synthesis route for CDP-diacylglycerol that takes place in the endoplasmic reticulum. This second route may supplement this pathway. All membrane-localized enzymes are coloured dark green in the image. First, dihydroxyacetone phosphate (or glycerone phosphate) from glycolysis is used by the cytosolic enzyme glycerol-3-phosphate dehydrogenase [NAD(+)] to synthesize sn-glycerol 3-phosphate. Second, the mitochondrial outer membrane enzyme glycerol-3-phosphate acyltransferase esterifies an acyl-group to the sn-1 position of sn-glycerol 3-phosphate to form 1-acyl-sn-glycerol 3-phosphate (lysophosphatidic acid or LPA). Third, the enzyme 1-acyl-sn-glycerol-3-phosphate acyltransferase converts LPA into phosphatidic acid (PA or 1,2-diacyl-sn-glycerol 3-phosphate) by esterifying an acyl-group to the sn-2 position of the glycerol backbone. PA is then transferred to the inner mitochondrial membrane to continue cardiolipin synthesis. Fourth, magnesium-dependent phosphatidate cytidylyltransferase catalyzes the conversion of PA into CDP-diacylglycerol. Fifth, CDP-diacylglycerol--glycerol-3-phosphate 3-phosphatidyltransferase synthesizes phosphatidylglycerophosphate (PGP). Sixth, phosphatidylglycerophosphatase and protein-tyrosine phosphatase dephosphorylates PGP to form phosphatidylglycerol (PG). Last, cardiolipin synthase catalyzes the synthesis of cardiolipin by transferring a phosphatidyl group from a second CDP-diacylglycerol to PG. It requires a divalent metal cation cofactor.

Reactions among these elements
1. Dihydroxyacetone phosphate + NADH => Glycerol 3-phosphate + NAD; enzyme: Glycerol-3-phosphate dehydrogenase [NAD(+)], cytoplasmic (GPD1)
2. Lauroyl-CoA + Glycerol 3-phosphate => Coenzyme A + LysoPA(12:0/0:0); enzyme: Glycerol-3-phosphate acyltransferase (GPAM), glycerol-3-phosphate acyltransferase

Proteins
Glycerol-3-phosphate dehydrogenase [NAD(+)], cytoplasmic (GPD1, P21695); 1-Acyl-sn-glycerol-3-phosphate acyltransferase epsilon (AGPAT5, Q9NUQ2); Phosphatidate cytidylyltransferase 2 (CDS2, O95674); CDP-diacylglycerol--glycerol-3-phosphate 3-phosphatidyltransferase, mitochondrial (PGS1, Q32NB8); Phosphatidylglycerophosphatase and protein-tyrosine phosphatase 1 (PTPMT1, Q8WUK0); Cardiolipin synthase (CRLS1, Q9UJA2); Glycerol-3-phosphate acyltransferase

Genes in the diagram
GPAM

Metabolites
CDP-DG(i-24:0/a-25:0); Coenzyme A; Cytidine monophosphate; Cytidine triphosphate; Dihydroxyacetone phosphate; Glycerol 3-phosphate; Hydrogen Ion; Lauroyl-CoA; LysoPA(12:0/0:0); NAD; NADH; PG(16:0/16:0); Phosphate; Pyrophosphate; Water

References
PMID 16678169, PMID 21173190, PMID 22409430, PMID 16460752, PMID 24549054, PMID 7772607, PMID 14702039, PMID 17974005